One subsystem of ModelinRefCondition_oaa_c (bgoli/cbmpy-dev), a genome-scale metabolic model of an organism or community that the file does not name: 5 reactions.
The model file names no subsystems; reactions are grouped by the subsystem or pathway that their identifiers have in BiGG, VMH, KEGG or MetaCyc, so a group may be only a fragment of its pathway.

1. homoserine O-trans-acetylase, EC 2.3.1.31
   Acetyl-CoA + L-Homoserine -> CoA + O Acetyl L homoserine  (cytosol)

2. adenosylhomocysteinase, EC 3.3.1.1
   H2O + S-Adenosyl-L-homocysteine -> Adenosine + L-Homocysteine  (cytosol)

3. methionine synthase irreversible, EC 2.1.1.13
   L-Homocysteine + 5-Methyltetrahydrofolate -> H+ + 5,6,7,8-Tetrahydrofolate + L-Methionine  (cytosol)

4. methionine adenosyltransferase, EC 2.5.1.6
   ATP + H2O + L-Methionine -> Diphosphate + Phosphate + S-Adenosyl-L-methionine  (cytosol)

5. cystathionine b-lyase, EC 4.4.1.8
   H2O + L-Cystathionine -> Pyruvate + L-Homocysteine + Ammonium  (cytosol)

Subsystem: Methionine Metabolism